Pseudomonas_aeruginosa_RSW15_SEED_model (liaochen1988/Source_code_for_Pseudomonas_Metabolomics_Paper): Biosynthesis of unsaturated fatty acids
Organism: Pseudomonas aeruginosa
10 reactions and 1 gene.
The model file names no subsystems; reactions are grouped by the subsystem or pathway that their identifiers have in BiGG, VMH, KEGG or MetaCyc, so a group may be only a fragment of its pathway.

1. rxn11726 (rxn11726_c0), EC 3.1.2.-
   H2O + (7Z,10Z,13Z,16Z)-Docosatetraenoyl-CoA ⇌ CoA + 2 H+ + Adrenic acid  (cytosol_0)
   Genes: fig|287.6645.peg.1453

2. rxn11723 (rxn11723_c0), EC 3.1.2.-
   H2O + Nervonoyl-CoA ⇌ CoA + 2 H+ + Nervonic acid  (cytosol_0)
   Genes: fig|287.6645.peg.1453

3. rxn11724 (rxn11724_c0), EC 3.1.2.-
   H2O + (7Z,10Z,13Z,16Z,19Z)-Docosapentaenoyl-CoA ⇌ CoA + 2 H+ + Docosapentaenoic acid  (cytosol_0)
   Genes: fig|287.6645.peg.1453

4. rxn11721 (rxn11721_c0), EC 3.1.2.-
   H2O + Icosenoyl-CoA ⇌ CoA + 2 H+ + Icosenoic acid  (cytosol_0)
   Genes: fig|287.6645.peg.1453

5. rxn11719 (rxn11719_c0), EC 3.1.2.-
   H2O + Behenoyl-CoA ⇌ CoA + H+ + Docosanoate  (cytosol_0)
   Genes: fig|287.6645.peg.1453

6. rxn11722 (rxn11722_c0), EC 3.1.2.-
   H2O + Docosenoyl-CoA ⇌ CoA + 2 H+ + Erucic acid  (cytosol_0)
   Genes: fig|287.6645.peg.1453

7. rxn11801 (rxn11801_c0), EC 3.1.2.-
   H2O + (13Z,16Z)-Docosadi-13,16-enoyl-CoA ⇌ CoA + 2 H+ + 13,16-Docosadienoic acid  (cytosol_0)
   Genes: fig|287.6645.peg.1453

8. rxn11727 (rxn11727_c0), EC 3.1.2.-
   H2O + (11Z,14Z,17Z)-Icosatrienoyl-CoA ⇌ CoA + 2 H+ + ETA  (cytosol_0)
   Genes: fig|287.6645.peg.1453

9. rxn11720 (rxn11720_c0), EC 3.1.2.-
   H2O + Lignoceroyl-CoA ⇌ CoA + 2 H+ + tetracosanoate  (cytosol_0)
   Genes: fig|287.6645.peg.1453

10. rxn11725 (rxn11725_c0), EC 3.1.2.-
   H2O + (11Z,14Z)-Icosadienoyl-CoA ⇌ CoA + 2 H+ + Icosadienoic acid  (cytosol_0)
   Genes: fig|287.6645.peg.1453